Pathway: Sulfur cycle - Enterobacter sp. N18-03635
KEGG pathway enb01320
Organism: Enterobacter sp. N18-03635 (Prokaryotes > Bacteria > Enterobacteria > Enterobacter)
Derived from the reference map by orthology, which does not show that the pathway is active here.
Class: Pathway map

Assimilatory sulfate reduction, sulfate => H2S (module M00176, complete in this genome):
Step 1: Sulfate => Adenylyl sulfate. ATP + Sulfate <=> Diphosphate + Adenylyl sulfate (R00529, EC 2.7.7.4). Catalysed by sulfate adenylyltransferase subunit 1: cysN (ELK40_18285); sulfate adenylyltransferase subunit 2: cysD (ELK40_18290).
Step 2: Adenylyl sulfate => 3'-Phosphoadenylyl sulfate. ATP + Adenylyl sulfate <=> ADP + 3'-Phosphoadenylyl sulfate (R00509, EC 2.7.1.25). Catalysed by adenylylsulfate kinase: cysC (ELK40_18280).
Step 3: 3'-Phosphoadenylyl sulfate => Sulfite. Thioredoxin + 3'-Phosphoadenylyl sulfate <=> Thioredoxin disulfide + Sulfite + Adenosine 3',5'-bisphosphate (R02021, EC 1.8.4.8). Catalysed by phosphoadenosine phosphosulfate reductase: cysH (ELK40_18305).
Step 4: Sulfite => Hydrogen sulfide. Hydrogen sulfide + 3 NADP+ + 3 H2O <=> Sulfite + 3 NADPH + 3 H+ (R00858, EC 1.8.1.2). Catalysed by sulfite reductase (NADPH) flavoprotein alpha-component: ELK40_18315; sulfite reductase (NADPH) hemoprotein beta-component: cysI (ELK40_18310).

Further reactions:
- Hydrogen sulfide => L-Cysteine. O-Acetyl-L-serine + Hydrogen sulfide <=> L-Cysteine + Acetate (R00897, EC 2.5.1.47). Catalysed by cysteine synthase: ELK40_05610, cysK (ELK40_16450).

Modules complete in this genome:
- Cysteine biosynthesis, serine => cysteine (M00021)
- Assimilatory sulfate reduction, sulfate => H2S (M00176)
